KBase model GCF_000025905.1: Propanoate metabolism
Organism: Coraliomargarita akajimensis DSM 45221
6 reactions and 6 genes.
The model file names no subsystems; reactions are grouped by the subsystem or pathway that their identifiers have in BiGG, VMH, KEGG or MetaCyc, so a group may be only a fragment of its pathway.

reaction | equation | compartment | EC | gene rule | PMID
propanoyl-CoA:formate C-propanoyltransferase | CoA + 2-Oxobutyrate <-> Formate + Propionyl-CoA | cytosol | 2.3.1.-, 2.3.1.54 | CAKA_RS10380 | -
propanoyl-CoA:phosphate propanoyltransferase | Phosphate + Propionyl-CoA <-> CoA + Propionyl phosphate | cytosol | 2.3.1.-, 2.3.1.222, 2.3.1.8 | CAKA_RS05100 and CAKA_RS05095 and CAKA_RS07050 | -
ATP:propanoate phosphotransferase | ATP + Propionate <-> ADP + Propionyl phosphate | cytosol | 2.7.2.1, 2.7.2.15 | CAKA_RS07055 | -
Propanoate:CoA ligase (ADP-forming) | ATP + CoA + Propionate <-> ADP + Phosphate + Propionyl-CoA | cytosol | 6.2.1.13 | CAKA_RS05175 | -
ATP:propanoate adenylyltransferase | PPi + Propionyladenylate -> ATP + Propionate | cytosol | 6.2.1.1, 6.2.1.17 | CAKA_RS05175 | -
Propionyladenylate:CoA propionyltransferase | CoA + Propionyladenylate -> AMP + H+ + Propionyl-CoA | cytosol | 6.2.1.1, 6.2.1.17 | CAKA_RS05175 | -

Genes: CAKA_RS10380, CAKA_RS05100, CAKA_RS05095, CAKA_RS07050, CAKA_RS05175, CAKA_RS07055